One subsystem of ViNE_precursor (diCenzo-GC/ViNE_Reconstruction), a genome-scale metabolic model of an organism or community that the file does not name: 15 reactions and 200 genes.

1. Naringenin chalcone isomerase
   NoduleI_APIGENIN -> NoduleI_PROTON + NoduleI_NARINGENIN-CMPD  (C)
   Genes: NoduleI_MtrunA17Chr1g0213031 or NoduleI_MtrunA17Chr1g0213011 or NoduleI_MtrunA17Chr1g0213021

2. naringenin-chalcone synthase
   3 NoduleI_PROTON + NoduleI_P-COUMAROYL-COA + 3 NoduleI_MALONYL-COA -> 3 NoduleI_CARBON-DIOXIDE + 4 NoduleI_CO-A + NoduleI_APIGENIN  (C)
   Genes: NoduleI_MtrunA17Chr3g0121541 or NoduleI_MtrunA17Chr1R0254680 or NoduleI_MtrunA17Chr1g0201371 or NoduleI_MtrunA17Chr1g0201381 or NoduleI_MtrunA17Chr1g0201391 or NoduleI_MtrunA17Chr5g0395581 or NoduleI_MtrunA17Chr3g0125351 or NoduleI_MtrunA17Chr7g0220201 or NoduleI_MtrunA17Chr7g0220161 or NoduleI_MtrunA17Chr3g0125341 or NoduleI_MtrunA17Chr7R0033420 or NoduleI_MtrunA17Chr7g0220181 or NoduleI_MtrunA17Chr7R0321770 or NoduleI_MtrunA17Chr7g0272771 or NoduleI_MtrunA17Chr7g0272781 or NoduleI_MtrunA17Chr7g0272791 or NoduleI_MtrunA17Chr5R0007190 or NoduleI_MtrunA17Chr5g0395561 or NoduleI_MtrunA17Chr2R0181010 or NoduleI_MtrunA17Chr2g0307731 or NoduleI_MtrunA17Chr5R0007120 or NoduleI_MtrunA17Chr5R0007140 or NoduleI_MtrunA17Chr5g0395501 or NoduleI_MtrunA17Chr5g0395521 or NoduleI_MtrunA17Chr5g0395531 or NoduleI_MtrunA17Chr4g0040421 or NoduleI_MtrunA17Chr5R0007320 or NoduleI_MtrunA17Chr5g0395601 or NoduleI_MtrunA17Chr3g0123291 or NoduleI_MtrunA17Chr4g0038581 or NoduleI_MtrunA17Chr5g0395591 or NoduleI_MtrunA17Chr7g0220211 or NoduleI_MtrunA17Chr7g0220171

3. 6′-deoxychalcone synthase
   4 NoduleI_PROTON + NoduleI_NADPH + NoduleI_P-COUMAROYL-COA + 3 NoduleI_MALONYL-COA -> NoduleI_WATER + 3 NoduleI_CARBON-DIOXIDE + NoduleI_NADP + 4 NoduleI_CO-A + NoduleI_CPD-3041  (C)
   Genes: NoduleI_MtrunA17Chr3g0121001 or NoduleI_MtrunA17Chr3g0121541 or NoduleI_MtrunA17Chr1R0254680 or NoduleI_MtrunA17Chr1g0201371 or NoduleI_MtrunA17Chr1g0201381 or NoduleI_MtrunA17Chr1g0201391 or NoduleI_MtrunA17Chr5g0395581 or NoduleI_MtrunA17Chr4g0036261 or NoduleI_MtrunA17Chr7g0220201 or NoduleI_MtrunA17Chr7g0220161 or NoduleI_MtrunA17Chr3g0125341 or NoduleI_MtrunA17Chr5g0447951 or NoduleI_MtrunA17Chr3g0125351 or NoduleI_MtrunA17Chr7R0033420 or NoduleI_MtrunA17Chr7g0220181 or NoduleI_MtrunA17Chr7R0321770 or NoduleI_MtrunA17Chr7g0272771 or NoduleI_MtrunA17Chr7g0272781 or NoduleI_MtrunA17Chr7g0272791 or NoduleI_MtrunA17Chr5R0007190 or NoduleI_MtrunA17Chr5g0395561 or NoduleI_MtrunA17Chr2R0181010 or NoduleI_MtrunA17Chr2g0307731 or NoduleI_MtrunA17Chr5R0007120 or NoduleI_MtrunA17Chr5R0007140 or NoduleI_MtrunA17Chr5g0395501 or NoduleI_MtrunA17Chr5g0395521 or NoduleI_MtrunA17Chr5g0395531 or NoduleI_MtrunA17Chr4g0040421 or NoduleI_MtrunA17Chr5R0007320 or NoduleI_MtrunA17Chr5g0395601 or NoduleI_MtrunA17Chr5g0447941 or NoduleI_MtrunA17Chr3g0123291 or NoduleI_MtrunA17Chr4g0038581 or NoduleI_MtrunA17Chr5g0395591 or NoduleI_MtrunA17Chr7g0220211 or NoduleI_MtrunA17Chr7g0220171

4. Naringenin chalcone isomerase
   NoduleIId_APIGENIN -> NoduleIId_PROTON + NoduleIId_NARINGENIN-CMPD  (C)
   Genes: NoduleIId_MtrunA17Chr1g0213031 or NoduleIId_MtrunA17Chr1g0213011 or NoduleIId_MtrunA17Chr1g0213021

5. naringenin-chalcone synthase
   3 NoduleIId_PROTON + NoduleIId_P-COUMAROYL-COA + 3 NoduleIId_MALONYL-COA -> 3 NoduleIId_CARBON-DIOXIDE + 4 NoduleIId_CO-A + NoduleIId_APIGENIN  (C)
   Genes: NoduleIId_MtrunA17Chr3g0121541 or NoduleIId_MtrunA17Chr1R0254680 or NoduleIId_MtrunA17Chr1g0201371 or NoduleIId_MtrunA17Chr1g0201381 or NoduleIId_MtrunA17Chr1g0201391 or NoduleIId_MtrunA17Chr5g0395581 or NoduleIId_MtrunA17Chr3g0125351 or NoduleIId_MtrunA17Chr7g0220201 or NoduleIId_MtrunA17Chr7g0220161 or NoduleIId_MtrunA17Chr3g0125341 or NoduleIId_MtrunA17Chr7R0033420 or NoduleIId_MtrunA17Chr7g0220181 or NoduleIId_MtrunA17Chr7R0321770 or NoduleIId_MtrunA17Chr7g0272771 or NoduleIId_MtrunA17Chr7g0272781 or NoduleIId_MtrunA17Chr7g0272791 or NoduleIId_MtrunA17Chr5R0007190 or NoduleIId_MtrunA17Chr5g0395561 or NoduleIId_MtrunA17Chr2R0181010 or NoduleIId_MtrunA17Chr2g0307731 or NoduleIId_MtrunA17Chr5R0007120 or NoduleIId_MtrunA17Chr5R0007140 or NoduleIId_MtrunA17Chr5g0395501 or NoduleIId_MtrunA17Chr5g0395521 or NoduleIId_MtrunA17Chr5g0395531 or NoduleIId_MtrunA17Chr4g0040421 or NoduleIId_MtrunA17Chr5R0007320 or NoduleIId_MtrunA17Chr5g0395601 or NoduleIId_MtrunA17Chr3g0123291 or NoduleIId_MtrunA17Chr4g0038581 or NoduleIId_MtrunA17Chr5g0395591 or NoduleIId_MtrunA17Chr7g0220211 or NoduleIId_MtrunA17Chr7g0220171

6. 6′-deoxychalcone synthase
   4 NoduleIId_PROTON + NoduleIId_NADPH + NoduleIId_P-COUMAROYL-COA + 3 NoduleIId_MALONYL-COA -> NoduleIId_WATER + 3 NoduleIId_CARBON-DIOXIDE + NoduleIId_NADP + 4 NoduleIId_CO-A + NoduleIId_CPD-3041  (C)
   Genes: NoduleIId_MtrunA17Chr3g0121001 or NoduleIId_MtrunA17Chr3g0121541 or NoduleIId_MtrunA17Chr1R0254680 or NoduleIId_MtrunA17Chr1g0201371 or NoduleIId_MtrunA17Chr1g0201381 or NoduleIId_MtrunA17Chr1g0201391 or NoduleIId_MtrunA17Chr5g0395581 or NoduleIId_MtrunA17Chr4g0036261 or NoduleIId_MtrunA17Chr7g0220201 or NoduleIId_MtrunA17Chr7g0220161 or NoduleIId_MtrunA17Chr3g0125341 or NoduleIId_MtrunA17Chr5g0447951 or NoduleIId_MtrunA17Chr3g0125351 or NoduleIId_MtrunA17Chr7R0033420 or NoduleIId_MtrunA17Chr7g0220181 or NoduleIId_MtrunA17Chr7R0321770 or NoduleIId_MtrunA17Chr7g0272771 or NoduleIId_MtrunA17Chr7g0272781 or NoduleIId_MtrunA17Chr7g0272791 or NoduleIId_MtrunA17Chr5R0007190 or NoduleIId_MtrunA17Chr5g0395561 or NoduleIId_MtrunA17Chr2R0181010 or NoduleIId_MtrunA17Chr2g0307731 or NoduleIId_MtrunA17Chr5R0007120 or NoduleIId_MtrunA17Chr5R0007140 or NoduleIId_MtrunA17Chr5g0395501 or NoduleIId_MtrunA17Chr5g0395521 or NoduleIId_MtrunA17Chr5g0395531 or NoduleIId_MtrunA17Chr4g0040421 or NoduleIId_MtrunA17Chr5R0007320 or NoduleIId_MtrunA17Chr5g0395601 or NoduleIId_MtrunA17Chr5g0447941 or NoduleIId_MtrunA17Chr3g0123291 or NoduleIId_MtrunA17Chr4g0038581 or NoduleIId_MtrunA17Chr5g0395591 or NoduleIId_MtrunA17Chr7g0220211 or NoduleIId_MtrunA17Chr7g0220171

7. Naringenin chalcone isomerase
   NoduleIIp_APIGENIN -> NoduleIIp_PROTON + NoduleIIp_NARINGENIN-CMPD  (C)
   Genes: NoduleIIp_MtrunA17Chr1g0213031 or NoduleIIp_MtrunA17Chr1g0213011 or NoduleIIp_MtrunA17Chr1g0213021

8. naringenin-chalcone synthase
   3 NoduleIIp_PROTON + NoduleIIp_P-COUMAROYL-COA + 3 NoduleIIp_MALONYL-COA -> 3 NoduleIIp_CARBON-DIOXIDE + 4 NoduleIIp_CO-A + NoduleIIp_APIGENIN  (C)
   Genes: NoduleIIp_MtrunA17Chr3g0121541 or NoduleIIp_MtrunA17Chr1R0254680 or NoduleIIp_MtrunA17Chr1g0201371 or NoduleIIp_MtrunA17Chr1g0201381 or NoduleIIp_MtrunA17Chr1g0201391 or NoduleIIp_MtrunA17Chr5g0395581 or NoduleIIp_MtrunA17Chr3g0125351 or NoduleIIp_MtrunA17Chr7g0220201 or NoduleIIp_MtrunA17Chr7g0220161 or NoduleIIp_MtrunA17Chr3g0125341 or NoduleIIp_MtrunA17Chr7R0033420 or NoduleIIp_MtrunA17Chr7g0220181 or NoduleIIp_MtrunA17Chr7R0321770 or NoduleIIp_MtrunA17Chr7g0272771 or NoduleIIp_MtrunA17Chr7g0272781 or NoduleIIp_MtrunA17Chr7g0272791 or NoduleIIp_MtrunA17Chr5R0007190 or NoduleIIp_MtrunA17Chr5g0395561 or NoduleIIp_MtrunA17Chr2R0181010 or NoduleIIp_MtrunA17Chr2g0307731 or NoduleIIp_MtrunA17Chr5R0007120 or NoduleIIp_MtrunA17Chr5R0007140 or NoduleIIp_MtrunA17Chr5g0395501 or NoduleIIp_MtrunA17Chr5g0395521 or NoduleIIp_MtrunA17Chr5g0395531 or NoduleIIp_MtrunA17Chr4g0040421 or NoduleIIp_MtrunA17Chr5R0007320 or NoduleIIp_MtrunA17Chr5g0395601 or NoduleIIp_MtrunA17Chr3g0123291 or NoduleIIp_MtrunA17Chr4g0038581 or NoduleIIp_MtrunA17Chr5g0395591 or NoduleIIp_MtrunA17Chr7g0220211 or NoduleIIp_MtrunA17Chr7g0220171

9. 6′-deoxychalcone synthase
   4 NoduleIIp_PROTON + NoduleIIp_NADPH + NoduleIIp_P-COUMAROYL-COA + 3 NoduleIIp_MALONYL-COA -> NoduleIIp_WATER + 3 NoduleIIp_CARBON-DIOXIDE + NoduleIIp_NADP + 4 NoduleIIp_CO-A + NoduleIIp_CPD-3041  (C)
   Genes: NoduleIIp_MtrunA17Chr3g0121001 or NoduleIIp_MtrunA17Chr3g0121541 or NoduleIIp_MtrunA17Chr1R0254680 or NoduleIIp_MtrunA17Chr1g0201371 or NoduleIIp_MtrunA17Chr1g0201381 or NoduleIIp_MtrunA17Chr1g0201391 or NoduleIIp_MtrunA17Chr5g0395581 or NoduleIIp_MtrunA17Chr4g0036261 or NoduleIIp_MtrunA17Chr7g0220201 or NoduleIIp_MtrunA17Chr7g0220161 or NoduleIIp_MtrunA17Chr3g0125341 or NoduleIIp_MtrunA17Chr5g0447951 or NoduleIIp_MtrunA17Chr3g0125351 or NoduleIIp_MtrunA17Chr7R0033420 or NoduleIIp_MtrunA17Chr7g0220181 or NoduleIIp_MtrunA17Chr7R0321770 or NoduleIIp_MtrunA17Chr7g0272771 or NoduleIIp_MtrunA17Chr7g0272781 or NoduleIIp_MtrunA17Chr7g0272791 or NoduleIIp_MtrunA17Chr5R0007190 or NoduleIIp_MtrunA17Chr5g0395561 or NoduleIIp_MtrunA17Chr2R0181010 or NoduleIIp_MtrunA17Chr2g0307731 or NoduleIIp_MtrunA17Chr5R0007120 or NoduleIIp_MtrunA17Chr5R0007140 or NoduleIIp_MtrunA17Chr5g0395501 or NoduleIIp_MtrunA17Chr5g0395521 or NoduleIIp_MtrunA17Chr5g0395531 or NoduleIIp_MtrunA17Chr4g0040421 or NoduleIIp_MtrunA17Chr5R0007320 or NoduleIIp_MtrunA17Chr5g0395601 or NoduleIIp_MtrunA17Chr5g0447941 or NoduleIIp_MtrunA17Chr3g0123291 or NoduleIIp_MtrunA17Chr4g0038581 or NoduleIIp_MtrunA17Chr5g0395591 or NoduleIIp_MtrunA17Chr7g0220211 or NoduleIIp_MtrunA17Chr7g0220171

10. Naringenin chalcone isomerase
   NoduleIZ_APIGENIN -> NoduleIZ_PROTON + NoduleIZ_NARINGENIN-CMPD  (C)
   Genes: NoduleIZ_MtrunA17Chr1g0213031 or NoduleIZ_MtrunA17Chr1g0213011 or NoduleIZ_MtrunA17Chr1g0213021

11. naringenin-chalcone synthase
   3 NoduleIZ_PROTON + NoduleIZ_P-COUMAROYL-COA + 3 NoduleIZ_MALONYL-COA -> 3 NoduleIZ_CARBON-DIOXIDE + 4 NoduleIZ_CO-A + NoduleIZ_APIGENIN  (C)
   Genes: NoduleIZ_MtrunA17Chr3g0121541 or NoduleIZ_MtrunA17Chr1R0254680 or NoduleIZ_MtrunA17Chr1g0201371 or NoduleIZ_MtrunA17Chr1g0201381 or NoduleIZ_MtrunA17Chr1g0201391 or NoduleIZ_MtrunA17Chr5g0395581 or NoduleIZ_MtrunA17Chr3g0125351 or NoduleIZ_MtrunA17Chr7g0220201 or NoduleIZ_MtrunA17Chr7g0220161 or NoduleIZ_MtrunA17Chr3g0125341 or NoduleIZ_MtrunA17Chr7R0033420 or NoduleIZ_MtrunA17Chr7g0220181 or NoduleIZ_MtrunA17Chr7R0321770 or NoduleIZ_MtrunA17Chr7g0272771 or NoduleIZ_MtrunA17Chr7g0272781 or NoduleIZ_MtrunA17Chr7g0272791 or NoduleIZ_MtrunA17Chr5R0007190 or NoduleIZ_MtrunA17Chr5g0395561 or NoduleIZ_MtrunA17Chr2R0181010 or NoduleIZ_MtrunA17Chr2g0307731 or NoduleIZ_MtrunA17Chr5R0007120 or NoduleIZ_MtrunA17Chr5R0007140 or NoduleIZ_MtrunA17Chr5g0395501 or NoduleIZ_MtrunA17Chr5g0395521 or NoduleIZ_MtrunA17Chr5g0395531 or NoduleIZ_MtrunA17Chr4g0040421 or NoduleIZ_MtrunA17Chr5R0007320 or NoduleIZ_MtrunA17Chr5g0395601 or NoduleIZ_MtrunA17Chr3g0123291 or NoduleIZ_MtrunA17Chr4g0038581 or NoduleIZ_MtrunA17Chr5g0395591 or NoduleIZ_MtrunA17Chr7g0220211 or NoduleIZ_MtrunA17Chr7g0220171

12. 6′-deoxychalcone synthase
   4 NoduleIZ_PROTON + NoduleIZ_NADPH + NoduleIZ_P-COUMAROYL-COA + 3 NoduleIZ_MALONYL-COA -> NoduleIZ_WATER + 3 NoduleIZ_CARBON-DIOXIDE + NoduleIZ_NADP + 4 NoduleIZ_CO-A + NoduleIZ_CPD-3041  (C)
   Genes: NoduleIZ_MtrunA17Chr3g0121001 or NoduleIZ_MtrunA17Chr3g0121541 or NoduleIZ_MtrunA17Chr1R0254680 or NoduleIZ_MtrunA17Chr1g0201371 or NoduleIZ_MtrunA17Chr1g0201381 or NoduleIZ_MtrunA17Chr1g0201391 or NoduleIZ_MtrunA17Chr5g0395581 or NoduleIZ_MtrunA17Chr4g0036261 or NoduleIZ_MtrunA17Chr7g0220201 or NoduleIZ_MtrunA17Chr7g0220161 or NoduleIZ_MtrunA17Chr3g0125341 or NoduleIZ_MtrunA17Chr5g0447951 or NoduleIZ_MtrunA17Chr3g0125351 or NoduleIZ_MtrunA17Chr7R0033420 or NoduleIZ_MtrunA17Chr7g0220181 or NoduleIZ_MtrunA17Chr7R0321770 or NoduleIZ_MtrunA17Chr7g0272771 or NoduleIZ_MtrunA17Chr7g0272781 or NoduleIZ_MtrunA17Chr7g0272791 or NoduleIZ_MtrunA17Chr5R0007190 or NoduleIZ_MtrunA17Chr5g0395561 or NoduleIZ_MtrunA17Chr2R0181010 or NoduleIZ_MtrunA17Chr2g0307731 or NoduleIZ_MtrunA17Chr5R0007120 or NoduleIZ_MtrunA17Chr5R0007140 or NoduleIZ_MtrunA17Chr5g0395501 or NoduleIZ_MtrunA17Chr5g0395521 or NoduleIZ_MtrunA17Chr5g0395531 or NoduleIZ_MtrunA17Chr4g0040421 or NoduleIZ_MtrunA17Chr5R0007320 or NoduleIZ_MtrunA17Chr5g0395601 or NoduleIZ_MtrunA17Chr5g0447941 or NoduleIZ_MtrunA17Chr3g0123291 or NoduleIZ_MtrunA17Chr4g0038581 or NoduleIZ_MtrunA17Chr5g0395591 or NoduleIZ_MtrunA17Chr7g0220211 or NoduleIZ_MtrunA17Chr7g0220171

13. Naringenin chalcone isomerase
   NoduleIII_APIGENIN -> NoduleIII_PROTON + NoduleIII_NARINGENIN-CMPD  (C)
   Genes: NoduleIII_MtrunA17Chr1g0213031 or NoduleIII_MtrunA17Chr1g0213011 or NoduleIII_MtrunA17Chr1g0213021

14. naringenin-chalcone synthase
   3 NoduleIII_PROTON + NoduleIII_P-COUMAROYL-COA + 3 NoduleIII_MALONYL-COA -> 3 NoduleIII_CARBON-DIOXIDE + 4 NoduleIII_CO-A + NoduleIII_APIGENIN  (C)
   Genes: NoduleIII_MtrunA17Chr3g0121541 or NoduleIII_MtrunA17Chr1R0254680 or NoduleIII_MtrunA17Chr1g0201371 or NoduleIII_MtrunA17Chr1g0201381 or NoduleIII_MtrunA17Chr1g0201391 or NoduleIII_MtrunA17Chr5g0395581 or NoduleIII_MtrunA17Chr3g0125351 or NoduleIII_MtrunA17Chr7g0220201 or NoduleIII_MtrunA17Chr7g0220161 or NoduleIII_MtrunA17Chr3g0125341 or NoduleIII_MtrunA17Chr7R0033420 or NoduleIII_MtrunA17Chr7g0220181 or NoduleIII_MtrunA17Chr7R0321770 or NoduleIII_MtrunA17Chr7g0272771 or NoduleIII_MtrunA17Chr7g0272781 or NoduleIII_MtrunA17Chr7g0272791 or NoduleIII_MtrunA17Chr5R0007190 or NoduleIII_MtrunA17Chr5g0395561 or NoduleIII_MtrunA17Chr2R0181010 or NoduleIII_MtrunA17Chr2g0307731 or NoduleIII_MtrunA17Chr5R0007120 or NoduleIII_MtrunA17Chr5R0007140 or NoduleIII_MtrunA17Chr5g0395501 or NoduleIII_MtrunA17Chr5g0395521 or NoduleIII_MtrunA17Chr5g0395531 or NoduleIII_MtrunA17Chr4g0040421 or NoduleIII_MtrunA17Chr5R0007320 or NoduleIII_MtrunA17Chr5g0395601 or NoduleIII_MtrunA17Chr3g0123291 or NoduleIII_MtrunA17Chr4g0038581 or NoduleIII_MtrunA17Chr5g0395591 or NoduleIII_MtrunA17Chr7g0220211 or NoduleIII_MtrunA17Chr7g0220171

15. 6′-deoxychalcone synthase
   4 NoduleIII_PROTON + NoduleIII_NADPH + NoduleIII_P-COUMAROYL-COA + 3 NoduleIII_MALONYL-COA -> NoduleIII_WATER + 3 NoduleIII_CARBON-DIOXIDE + NoduleIII_NADP + 4 NoduleIII_CO-A + NoduleIII_CPD-3041  (C)
   Genes: NoduleIII_MtrunA17Chr3g0121001 or NoduleIII_MtrunA17Chr3g0121541 or NoduleIII_MtrunA17Chr1R0254680 or NoduleIII_MtrunA17Chr1g0201371 or NoduleIII_MtrunA17Chr1g0201381 or NoduleIII_MtrunA17Chr1g0201391 or NoduleIII_MtrunA17Chr5g0395581 or NoduleIII_MtrunA17Chr4g0036261 or NoduleIII_MtrunA17Chr7g0220201 or NoduleIII_MtrunA17Chr7g0220161 or NoduleIII_MtrunA17Chr3g0125341 or NoduleIII_MtrunA17Chr5g0447951 or NoduleIII_MtrunA17Chr3g0125351 or NoduleIII_MtrunA17Chr7R0033420 or NoduleIII_MtrunA17Chr7g0220181 or NoduleIII_MtrunA17Chr7R0321770 or NoduleIII_MtrunA17Chr7g0272771 or NoduleIII_MtrunA17Chr7g0272781 or NoduleIII_MtrunA17Chr7g0272791 or NoduleIII_MtrunA17Chr5R0007190 or NoduleIII_MtrunA17Chr5g0395561 or NoduleIII_MtrunA17Chr2R0181010 or NoduleIII_MtrunA17Chr2g0307731 or NoduleIII_MtrunA17Chr5R0007120 or NoduleIII_MtrunA17Chr5R0007140 or NoduleIII_MtrunA17Chr5g0395501 or NoduleIII_MtrunA17Chr5g0395521 or NoduleIII_MtrunA17Chr5g0395531 or NoduleIII_MtrunA17Chr4g0040421 or NoduleIII_MtrunA17Chr5R0007320 or NoduleIII_MtrunA17Chr5g0395601 or NoduleIII_MtrunA17Chr5g0447941 or NoduleIII_MtrunA17Chr3g0123291 or NoduleIII_MtrunA17Chr4g0038581 or NoduleIII_MtrunA17Chr5g0395591 or NoduleIII_MtrunA17Chr7g0220211 or NoduleIII_MtrunA17Chr7g0220171

Genes: NoduleI_MtrunA17Chr1g0213031, NoduleI_MtrunA17Chr1g0213011, NoduleI_MtrunA17Chr1g0213021, NoduleI_MtrunA17Chr3g0121541, NoduleI_MtrunA17Chr1R0254680, NoduleI_MtrunA17Chr1g0201371, NoduleI_MtrunA17Chr1g0201381, NoduleI_MtrunA17Chr1g0201391, NoduleI_MtrunA17Chr5g0395581, NoduleI_MtrunA17Chr3g0125351, NoduleI_MtrunA17Chr7g0220201, NoduleI_MtrunA17Chr7g0220161, NoduleI_MtrunA17Chr3g0125341, NoduleI_MtrunA17Chr7R0033420, NoduleI_MtrunA17Chr7g0220181, NoduleI_MtrunA17Chr7R0321770, NoduleI_MtrunA17Chr7g0272771, NoduleI_MtrunA17Chr7g0272781, NoduleI_MtrunA17Chr7g0272791, NoduleI_MtrunA17Chr5R0007190, NoduleI_MtrunA17Chr5g0395561, NoduleI_MtrunA17Chr2R0181010, NoduleI_MtrunA17Chr2g0307731, NoduleI_MtrunA17Chr5R0007120, NoduleI_MtrunA17Chr5R0007140, NoduleI_MtrunA17Chr5g0395501, NoduleI_MtrunA17Chr5g0395521, NoduleI_MtrunA17Chr5g0395531, NoduleI_MtrunA17Chr4g0040421, NoduleI_MtrunA17Chr5R0007320, NoduleI_MtrunA17Chr5g0395601, NoduleI_MtrunA17Chr3g0123291, NoduleI_MtrunA17Chr4g0038581, NoduleI_MtrunA17Chr5g0395591, NoduleI_MtrunA17Chr7g0220211, NoduleI_MtrunA17Chr7g0220171, NoduleI_MtrunA17Chr3g0121001, NoduleI_MtrunA17Chr4g0036261, NoduleI_MtrunA17Chr5g0447951, NoduleI_MtrunA17Chr5g0447941, NoduleIId_MtrunA17Chr1g0213031, NoduleIId_MtrunA17Chr1g0213011, NoduleIId_MtrunA17Chr1g0213021, NoduleIId_MtrunA17Chr3g0121541, NoduleIId_MtrunA17Chr1R0254680, NoduleIId_MtrunA17Chr1g0201371, NoduleIId_MtrunA17Chr1g0201381, NoduleIId_MtrunA17Chr1g0201391, NoduleIId_MtrunA17Chr5g0395581, NoduleIId_MtrunA17Chr3g0125351, NoduleIId_MtrunA17Chr7g0220201, NoduleIId_MtrunA17Chr7g0220161, NoduleIId_MtrunA17Chr3g0125341, NoduleIId_MtrunA17Chr7R0033420, NoduleIId_MtrunA17Chr7g0220181, NoduleIId_MtrunA17Chr7R0321770, NoduleIId_MtrunA17Chr7g0272771, NoduleIId_MtrunA17Chr7g0272781, NoduleIId_MtrunA17Chr7g0272791, NoduleIId_MtrunA17Chr5R0007190, NoduleIId_MtrunA17Chr5g0395561, NoduleIId_MtrunA17Chr2R0181010, NoduleIId_MtrunA17Chr2g0307731, NoduleIId_MtrunA17Chr5R0007120, NoduleIId_MtrunA17Chr5R0007140, NoduleIId_MtrunA17Chr5g0395501, NoduleIId_MtrunA17Chr5g0395521, NoduleIId_MtrunA17Chr5g0395531, NoduleIId_MtrunA17Chr4g0040421, NoduleIId_MtrunA17Chr5R0007320, NoduleIId_MtrunA17Chr5g0395601, NoduleIId_MtrunA17Chr3g0123291, NoduleIId_MtrunA17Chr4g0038581, NoduleIId_MtrunA17Chr5g0395591, NoduleIId_MtrunA17Chr7g0220211, NoduleIId_MtrunA17Chr7g0220171, NoduleIId_MtrunA17Chr3g0121001, NoduleIId_MtrunA17Chr4g0036261, NoduleIId_MtrunA17Chr5g0447951, NoduleIId_MtrunA17Chr5g0447941, NoduleIIp_MtrunA17Chr1g0213031, NoduleIIp_MtrunA17Chr1g0213011, NoduleIIp_MtrunA17Chr1g0213021, NoduleIIp_MtrunA17Chr3g0121541, NoduleIIp_MtrunA17Chr1R0254680, NoduleIIp_MtrunA17Chr1g0201371, NoduleIIp_MtrunA17Chr1g0201381, NoduleIIp_MtrunA17Chr1g0201391, NoduleIIp_MtrunA17Chr5g0395581, NoduleIIp_MtrunA17Chr3g0125351, NoduleIIp_MtrunA17Chr7g0220201, NoduleIIp_MtrunA17Chr7g0220161, NoduleIIp_MtrunA17Chr3g0125341, NoduleIIp_MtrunA17Chr7R0033420, NoduleIIp_MtrunA17Chr7g0220181, NoduleIIp_MtrunA17Chr7R0321770, NoduleIIp_MtrunA17Chr7g0272771, NoduleIIp_MtrunA17Chr7g0272781, NoduleIIp_MtrunA17Chr7g0272791, NoduleIIp_MtrunA17Chr5R0007190, NoduleIIp_MtrunA17Chr5g0395561, NoduleIIp_MtrunA17Chr2R0181010, NoduleIIp_MtrunA17Chr2g0307731, NoduleIIp_MtrunA17Chr5R0007120, NoduleIIp_MtrunA17Chr5R0007140, NoduleIIp_MtrunA17Chr5g0395501, NoduleIIp_MtrunA17Chr5g0395521, NoduleIIp_MtrunA17Chr5g0395531, NoduleIIp_MtrunA17Chr4g0040421, NoduleIIp_MtrunA17Chr5R0007320, NoduleIIp_MtrunA17Chr5g0395601, NoduleIIp_MtrunA17Chr3g0123291, NoduleIIp_MtrunA17Chr4g0038581, NoduleIIp_MtrunA17Chr5g0395591, NoduleIIp_MtrunA17Chr7g0220211, NoduleIIp_MtrunA17Chr7g0220171, NoduleIIp_MtrunA17Chr3g0121001, NoduleIIp_MtrunA17Chr4g0036261, NoduleIIp_MtrunA17Chr5g0447951, NoduleIIp_MtrunA17Chr5g0447941, NoduleIZ_MtrunA17Chr1g0213031, NoduleIZ_MtrunA17Chr1g0213011, NoduleIZ_MtrunA17Chr1g0213021, NoduleIZ_MtrunA17Chr3g0121541, NoduleIZ_MtrunA17Chr1R0254680, NoduleIZ_MtrunA17Chr1g0201371, NoduleIZ_MtrunA17Chr1g0201381, NoduleIZ_MtrunA17Chr1g0201391, NoduleIZ_MtrunA17Chr5g0395581, NoduleIZ_MtrunA17Chr3g0125351, NoduleIZ_MtrunA17Chr7g0220201, NoduleIZ_MtrunA17Chr7g0220161, NoduleIZ_MtrunA17Chr3g0125341, NoduleIZ_MtrunA17Chr7R0033420, NoduleIZ_MtrunA17Chr7g0220181, NoduleIZ_MtrunA17Chr7R0321770, NoduleIZ_MtrunA17Chr7g0272771, NoduleIZ_MtrunA17Chr7g0272781, NoduleIZ_MtrunA17Chr7g0272791, NoduleIZ_MtrunA17Chr5R0007190, NoduleIZ_MtrunA17Chr5g0395561, NoduleIZ_MtrunA17Chr2R0181010, NoduleIZ_MtrunA17Chr2g0307731, NoduleIZ_MtrunA17Chr5R0007120, NoduleIZ_MtrunA17Chr5R0007140, NoduleIZ_MtrunA17Chr5g0395501, NoduleIZ_MtrunA17Chr5g0395521, NoduleIZ_MtrunA17Chr5g0395531, NoduleIZ_MtrunA17Chr4g0040421, NoduleIZ_MtrunA17Chr5R0007320, NoduleIZ_MtrunA17Chr5g0395601, NoduleIZ_MtrunA17Chr3g0123291, NoduleIZ_MtrunA17Chr4g0038581, NoduleIZ_MtrunA17Chr5g0395591, NoduleIZ_MtrunA17Chr7g0220211, NoduleIZ_MtrunA17Chr7g0220171, NoduleIZ_MtrunA17Chr3g0121001, NoduleIZ_MtrunA17Chr4g0036261, NoduleIZ_MtrunA17Chr5g0447951, NoduleIZ_MtrunA17Chr5g0447941, NoduleIII_MtrunA17Chr1g0213031, NoduleIII_MtrunA17Chr1g0213011, NoduleIII_MtrunA17Chr1g0213021, NoduleIII_MtrunA17Chr3g0121541, NoduleIII_MtrunA17Chr1R0254680, NoduleIII_MtrunA17Chr1g0201371, NoduleIII_MtrunA17Chr1g0201381, NoduleIII_MtrunA17Chr1g0201391, NoduleIII_MtrunA17Chr5g0395581, NoduleIII_MtrunA17Chr3g0125351, NoduleIII_MtrunA17Chr7g0220201, NoduleIII_MtrunA17Chr7g0220161, NoduleIII_MtrunA17Chr3g0125341, NoduleIII_MtrunA17Chr7R0033420, NoduleIII_MtrunA17Chr7g0220181, NoduleIII_MtrunA17Chr7R0321770, NoduleIII_MtrunA17Chr7g0272771, NoduleIII_MtrunA17Chr7g0272781, NoduleIII_MtrunA17Chr7g0272791, NoduleIII_MtrunA17Chr5R0007190, NoduleIII_MtrunA17Chr5g0395561, NoduleIII_MtrunA17Chr2R0181010, NoduleIII_MtrunA17Chr2g0307731, NoduleIII_MtrunA17Chr5R0007120, NoduleIII_MtrunA17Chr5R0007140, NoduleIII_MtrunA17Chr5g0395501, NoduleIII_MtrunA17Chr5g0395521, NoduleIII_MtrunA17Chr5g0395531, NoduleIII_MtrunA17Chr4g0040421, NoduleIII_MtrunA17Chr5R0007320, NoduleIII_MtrunA17Chr5g0395601, NoduleIII_MtrunA17Chr3g0123291, NoduleIII_MtrunA17Chr4g0038581, NoduleIII_MtrunA17Chr5g0395591, NoduleIII_MtrunA17Chr7g0220211, NoduleIII_MtrunA17Chr7g0220171, NoduleIII_MtrunA17Chr3g0121001, NoduleIII_MtrunA17Chr4g0036261, NoduleIII_MtrunA17Chr5g0447951, NoduleIII_MtrunA17Chr5g0447941

Subsystem: flavonoid biosynthesis